One subsystem of AGORA2 Bacillus thuringiensis serovar berliner ATCC 10792, a genome-scale metabolic model of Bacillus thuringiensis serovar berliner ATCC 10792, version 2.01: 3 reactions and 1 gene.

1. Myo-Inositol 1-Phosphatase, EC 3.1.3.25
   Water + 1D-myo-inositol 1-phosphate(2-) -> myo-inositol + hydrogenphosphate  (cytosol)
   Genes: BTHUR0008_RS18845

2. Myo-Inositol 3-Phosphatase, EC 3.1.3.25
   Water + 1D-myo-inositol 3-phosphate(2-) -> myo-inositol + hydrogenphosphate  (cytosol)
   Genes: BTHUR0008_RS18845

3. Myo-Inositol 4-Phosphatase, EC 3.1.3.25
   Water + 1D-myo-inositol 4-phosphate(2-) -> myo-inositol + hydrogenphosphate  (cytosol)
   Genes: BTHUR0008_RS18845

Subsystem: Inositol phosphate metabolism